KBase model GCF_001767275.1: Transport, Inner Membrane
Organism: Pediococcus acidilactici
30 reactions and 60 genes.
The model file names no subsystems; reactions are grouped by the subsystem or pathway that their identifiers have in BiGG, VMH, KEGG or MetaCyc, so a group may be only a fragment of its pathway.

- Phosphoenolpyruvate [cytosol] + GLUM [extracellular space] <=> Pyruvate [cytosol] + D-Glucosamine phosphate [cytosol]. D-glucosamine transport via PEP:Pyr PTS, encoded by A4V11_RS09870.
- Phosphoenolpyruvate [cytosol] + D-Fructose [extracellular space] <=> Pyruvate [cytosol] + D-fructose-1-phosphate [cytosol]. D-fructose transport via PEP:Pyr PTS, encoded by A4V11_RS00115 and A4V11_RS02760 and A4V11_RS09870 and A4V11_RS09375.
- Phosphoenolpyruvate [cytosol] + D-Mannitol [extracellular space] <=> Pyruvate [cytosol] + D-mannitol-1-phosphate [cytosol]. mannitol transport via PEP:Pyr PTS, encoded by A4V11_RS09870.
- Phosphoenolpyruvate [cytosol] + Maltose [extracellular space] <=> Pyruvate [cytosol] + maltose-6-phosphate [cytosol]. maltose transport via PEP:Pyr PTS, encoded by A4V11_RS08510 and A4V11_RS09870 and A4V11_RS06765.
- Phosphoenolpyruvate [cytosol] + Sucrose [extracellular space] <=> Pyruvate [cytosol] + 6-Phosphosucrose [cytosol]. sucrose transport via PEP:Pyr PTS, encoded by A4V11_RS07465 and A4V11_RS09870.
- Phosphoenolpyruvate [cytosol] + Dulcose [extracellular space] <=> Pyruvate [cytosol] + Galactitol 1-phosphate [cytosol]. Galactitol transport via PEP:Pyr PTS, encoded by A4V11_RS09870.
- Phosphoenolpyruvate [cytosol] + N-Acetyl-D-glucosamine [extracellular space] <=> Pyruvate [cytosol] + N-Acetyl-D-glucosamine 6-phosphate [cytosol]. N-Acetyl-D-glucosamine transport via PEP:Pyr PTS, encoded by A4V11_RS09745 and A4V11_RS09870.
- Phosphoenolpyruvate [cytosol] + Ursin [extracellular space] <=> Pyruvate [cytosol] + Arbutin-6P [cytosol]. arbutin transport via PEP:Pyr PTS, encoded by A4V11_RS09870 and A4V11_RS02120.
- Phosphoenolpyruvate [cytosol] + Sorbitol [extracellular space] <=> Pyruvate [cytosol] + Sorbitol 6-phosphate [cytosol]. D-sorbitol transport via PEP:Pyr PTS, encoded by A4V11_RS09870 and A4V11_RS02925.
- Phosphoenolpyruvate [cytosol] + D-Mannose [extracellular space] <=> Pyruvate [cytosol] + D-mannose-6-phosphate [cytosol]. D-mannose transport via PEP:Pyr PTS, encoded by (A4V11_RS05000 and A4V11_RS07610 and A4V11_RS06315 and A4V11_RS09215 and A4V11_RS00450) or (A4V11_RS09870 and A4V11_RS07600 and A4V11_RS09205 and A4V11_RS06335 and A4V11_RS09210 and A4V11_RS07595 and A4V11_RS06320 and A4V11_RS05010 and A4V11_RS09230 and A4V11_RS00445 and A4V11_RS00265 and A4V11_RS04985 and A4V11_RS07605 and A4V11_RS06325 and A4V11_RS00440 and A4V11_RS05005).
- D-Glucose [extracellular space] + Phosphoenolpyruvate [cytosol] <=> Pyruvate [cytosol] + D-glucose-6-phosphate [cytosol]. D-glucose transport via PEP:Pyr PTS, encoded by A4V11_RS09870 or (A4V11_RS08510 and A4V11_RS06765).
- Phosphoenolpyruvate [cytosol] + TRHL [extracellular space] <=> Pyruvate [cytosol] + Trehalose 6-phosphate [cytosol]. trehalose transport via PEP:Pyr PTS, encoded by A4V11_RS09870 and A4V11_RS09755.
- L-Glutamate [extracellular space] + Na+ [extracellular space] <=> L-Glutamate [cytosol] + Na+ [cytosol]. Na+/glutamate symport, encoded by A4V11_RS07115.
- L-Glutamate [extracellular space] + GABA [cytosol] <=> L-Glutamate [cytosol] + GABA [extracellular space]. 4-aminobutyrate/glutamate antiport, encoded by A4V11_RS06200.
- H+ [extracellular space] + L-Arabinose [extracellular space] <=> H+ [cytosol] + L-Arabinose [cytosol]. L-arabinose transport via proton symport, encoded by A4V11_RS00145.
- H+ [extracellular space] + GLCN [extracellular space] <=> H+ [cytosol] + GLCN [cytosol]. D-gluconate transport via proton symport, reversible, encoded by A4V11_RS03730.
- L-Arginine [extracellular space] + Ornithine [cytosol] <=> L-Arginine [cytosol] + Ornithine [extracellular space]. arginine/ornithine antiporter, encoded by A4V11_RS01695 and A4V11_RS08000 and A4V11_RS08010 and A4V11_RS07040.
- H2O [cytosol] + ATP [cytosol] + L-Methionine [extracellular space] => ADP [cytosol] + Phosphate [cytosol] + L-Methionine [cytosol] + H+ [cytosol]. nonpolar-amino-acid-transporting ATPase (EC 3.6.3.22), encoded by A4V11_RS03495 and A4V11_RS03500.
- H2O [cytosol] + ATP [cytosol] + Choline [extracellular space] => ADP [cytosol] + Phosphate [cytosol] + H+ [cytosol] + Choline [cytosol]. choline transport via ABC system, encoded by A4V11_RS05765 and A4V11_RS05760 and A4V11_RS05770 and A4V11_RS05755.
- H+ [extracellular space] + Xylose [extracellular space] <=> H+ [cytosol] + Xylose [cytosol]. D-xylose transport in via proton symport, encoded by A4V11_RS00145 or (A4V11_RS01720 and A4V11_RS06255 and A4V11_RS07515) or A4V11_RS06280.
- H2O [cytosol] + ATP [cytosol] + D-Methionine [extracellular space] => ADP [cytosol] + Phosphate [cytosol] + H+ [cytosol] + D-Methionine [cytosol]. D-methionine transport via ABC system (EC 7.4.2.j), encoded by A4V11_RS03495 and A4V11_RS03500.
- H+ [extracellular space] + Galactose [extracellular space] <=> H+ [cytosol] + Galactose [cytosol]. D-galactose transport in via proton symport, encoded by A4V11_RS00145.
- H2O [cytosol] + ATP [cytosol] + BET [extracellular space] => ADP [cytosol] + Phosphate [cytosol] + H+ [cytosol] + BET [cytosol]. Glycine betaine transport via ABC system (EC 3.A.1.12.-), encoded by A4V11_RS07840 or A4V11_RS07835.
- H2O [cytosol] + ATP [cytosol] + L-Proline [extracellular space] => ADP [cytosol] + Phosphate [cytosol] + H+ [cytosol] + L-Proline [cytosol]. nonpolar-amino-acid-transporting ATPase (EC 3.6.3.22), encoded by A4V11_RS07840 or A4V11_RS07835.
- Mn2+ [extracellular space] + H+ [extracellular space] => Mn2+ [cytosol] + H+ [cytosol]. manganese transport in via proton symport (EC 2.A.55.-.-), encoded by A4V11_RS07145 and A4V11_RS05940.
- H2O [cytosol] + ATP [cytosol] + Carnitine [extracellular space] => ADP [cytosol] + Phosphate [cytosol] + H+ [cytosol] + Carnitine [cytosol]. Carnitine-ABC transport, encoded by A4V11_RS05765 and A4V11_RS05760 and A4V11_RS05770 and A4V11_RS05755.
- H2O [cytosol] + ATP [cytosol] + D-Ribose [extracellular space] => ADP [cytosol] + Phosphate [cytosol] + H+ [cytosol] + D-Ribose [cytosol]. monosaccharide-transporting ATPase (EC 3.6.3.17), encoded by A4V11_RS05925 or A4V11_RS05920.
- H2O [cytosol] + ATP [cytosol] + L-Glutamine [extracellular space] => ADP [cytosol] + Phosphate [cytosol] + L-Glutamine [cytosol] + H+ [cytosol]. ATP phosphohydrolase (polar-amino-acid-importing) (EC 3.6.3.21, 7.4.2.1), encoded by A4V11_RS02625 and A4V11_RS08750.
- H+ [extracellular space] + LACT [extracellular space] <=> H+ [cytosol] + LACT [cytosol]. Lactose transport via proton symport, encoded by A4V11_RS07660.
- H2O [cytosol] + ATP [cytosol] + Thiamin [extracellular space] => ADP [cytosol] + Phosphate [cytosol] + H+ [cytosol] + Thiamin [cytosol]. thiamine transport via ABC system (EC 7.6.2.p), encoded by A4V11_RS09275 and A4V11_RS09270.

Genes: A4V11_RS09870, A4V11_RS00115, A4V11_RS02760, A4V11_RS09375, A4V11_RS07115, A4V11_RS00145, A4V11_RS03730, A4V11_RS01695, A4V11_RS08000, A4V11_RS08010, A4V11_RS07040, A4V11_RS08510, A4V11_RS06765, A4V11_RS03495, A4V11_RS03500, A4V11_RS05765, A4V11_RS05760, A4V11_RS05770, A4V11_RS05755, A4V11_RS07465, A4V11_RS06200, A4V11_RS01720, A4V11_RS06255, A4V11_RS07515, A4V11_RS06280, A4V11_RS09745, A4V11_RS02120, A4V11_RS02925, A4V11_RS05000, A4V11_RS07610, A4V11_RS06315, A4V11_RS09215, A4V11_RS00450, A4V11_RS07600, A4V11_RS09205, A4V11_RS06335, A4V11_RS09210, A4V11_RS07595, A4V11_RS06320, A4V11_RS05010, A4V11_RS09230, A4V11_RS00445, A4V11_RS00265, A4V11_RS04985, A4V11_RS07605, A4V11_RS06325, A4V11_RS00440, A4V11_RS05005, A4V11_RS07840, A4V11_RS07835, A4V11_RS07145, A4V11_RS05940, A4V11_RS09755, A4V11_RS05925, A4V11_RS05920, A4V11_RS02625, A4V11_RS08750, A4V11_RS07660, A4V11_RS09275, A4V11_RS09270